# Cardiolipin Biosynthesis CL(i-14:0/i-15:0/a-17:0/18:2(9Z,11Z)) (SMP0062674, PW063629)

Organism: Homo sapiens
Category: Disease

## Summary
Cardiolipin (CL) is an important component of the inner mitochondrial membrane where it constitutes about 20% of the total lipid composition. It is essential for the optimal function of numerous enzymes that are involved in mitochondrial energy metabolism. (Wikipedia) Cardiolipin biosynthesis occurs mainly in the mitochondria, but there also exists an alternative synthesis route for CDP-diacylglycerol that takes place in the endoplasmic reticulum. This second route may supplement this pathway. All membrane-localized enzymes are coloured dark green in the image. First, dihydroxyacetone phosphate (or glycerone phosphate) from glycolysis is used by the cytosolic enzyme glycerol-3-phosphate dehydrogenase [NAD(+)] to synthesize sn-glycerol 3-phosphate. Second, the mitochondrial outer membrane enzyme glycerol-3-phosphate acyltransferase esterifies an acyl-group to the sn-1 position of sn-glycerol 3-phosphate to form 1-acyl-sn-glycerol 3-phosphate (lysophosphatidic acid or LPA). Third, the enzyme 1-acyl-sn-glycerol-3-phosphate acyltransferase converts LPA into phosphatidic acid (PA or 1,2-diacyl-sn-glycerol 3-phosphate) by esterifying an acyl-group to the sn-2 position of the glycerol backbone. PA is then transferred to the inner mitochondrial membrane to continue cardiolipin synthesis. Fourth, magnesium-dependent phosphatidate cytidylyltransferase catalyzes the conversion of PA into CDP-diacylglycerol. Fifth, CDP-diacylglycerol--glycerol-3-phosphate 3-phosphatidyltransferase synthesizes phosphatidylglycerophosphate (PGP). Sixth, phosphatidylglycerophosphatase and protein-tyrosine phosphatase dephosphorylates PGP to form phosphatidylglycerol (PG). Last, cardiolipin synthase catalyzes the synthesis of cardiolipin by transferring a phosphatidyl group from a second CDP-diacylglycerol to PG. It requires a divalent metal cation cofactor. Newly synthesized cardiolipins undergo remodeling, a process carried out by the enzyme tafazzin. A mutated tafazzin gene disrupts this post-synthetic remodeling and causes Barth syndrome (BTHS), an X-linked human disease (PMID: 16973164). BTHS patients seem to lack acyl specificity and consequently, many potential cardiolipin species can exist (PMID: 16226238).

## Reactions
1. NADH + Dihydroxyacetone phosphate + Hydrogen Ion => NAD + Glycerol 3-phosphate; enzyme: Glycerol-3-phosphate dehydrogenase [NAD(+)], cytoplasmic (GPD1)
2. Isotetradecanoyl-CoA + Glycerol 3-phosphate => Coenzyme A + LPA(i-14:0/0:0); enzyme: Glycerol-3-phosphate acyltransferase 1, mitochondrial (GPAM)
3. LPA(i-14:0/0:0) + Isopentadecanoyl-CoA => Coenzyme A + PA(i-14:0/i-15:0); enzyme: 1-acyl-sn-glycerol-3-phosphate acyltransferase epsilon (AGPAT5)
4. Cytidine triphosphate + PA(i-14:0/i-15:0) => CDP-DG(i-14:0/i-15:0) + Pyrophosphate; enzyme: Phosphatidate cytidylyltransferase 2 (CDS2); EC 2.7.7.41
5. CDP-DG(i-14:0/i-15:0) + Glycerol 3-phosphate => PGP(i-14:0/i-15:0) + Cytidine monophosphate; enzyme: CDP-diacylglycerol--glycerol-3-phosphate 3-phosphatidyltransferase, mitochondrial (PGS1); EC 2.7.8.5
6. PGP(i-14:0/i-15:0) + Water => PG(i-14:0/i-15:0) + Phosphate; enzyme: Phosphatidylglycerophosphatase and protein-tyrosine phosphatase 1 (PTPMT1)
7. CDP-DG(a-17:0/18:2(9Z,11Z)) + PG(i-14:0/i-15:0) => Cytidine monophosphate + CL(i-14:0/i-15:0/a-17:0/18:2(9Z,11Z)); enzyme: Cardiolipin synthase (CRLS1)

## Linked pathways
Glycolysis via Dihydroxyacetone phosphate

## Proteins
Phosphatidate cytidylyltransferase 2 (CDS2, O95674); Cardiolipin synthase (CRLS1, Q9UJA2); CDP-diacylglycerol--glycerol-3-phosphate 3-phosphatidyltransferase, mitochondrial (PGS1, Q32NB8); Glycerol-3-phosphate acyltransferase 1, mitochondrial (GPAM, Q9HCL2); Glycerol-3-phosphate dehydrogenase [NAD(+)], cytoplasmic (GPD1, P21695); Phosphatidylglycerophosphatase and protein-tyrosine phosphatase 1 (PTPMT1, Q8WUK0); 1-acyl-sn-glycerol-3-phosphate acyltransferase epsilon (AGPAT5, Q9NUQ2)

## Metabolites
CDP-DG(a-17:0/18:2(9Z,11Z)); CDP-DG(i-14:0/i-15:0); CL(i-14:0/i-15:0/a-17:0/18:2(9Z,11Z)); Coenzyme A; Cytidine monophosphate; Cytidine triphosphate; Dihydroxyacetone phosphate; Glycerol 3-phosphate; Hydrogen Ion; Isopentadecanoyl-CoA; Isotetradecanoyl-CoA; LPA(i-14:0/0:0); NAD; NADH; PA(i-14:0/i-15:0); PG(i-14:0/i-15:0); PGP(i-14:0/i-15:0); Phosphate; Pyrophosphate; Water

## References
PMID 16678169, PMID 21173190, PMID 22409430, PMID 18238778, PMID 16460752, PMID 24549054, PMID 7772607, PMID 14702039, PMID 17974005